biotin biosynthesis from 8-amino-7-oxononanoate II in an organism or community that the file does not name
Subsystem of output_orthofinder_from_ec042 (PaulineGHG/aucomana), a genome-scale metabolic model of an organism or community that the file does not name. It holds 3 reactions and 3 genes.

reaction | equation | compartment | EC | gene rule | PMID
putative dethiobiotin synthetase | (7R,8S)-diaminononanoate + CO2 + ATP => dethiobiotin + phosphate + ADP + 3 H+ | cytosol | - | (UTI89_C1780) or (UTI89_C0776) | -
biotin synthetase | S-adenosyl-L-methionine + a sulfurated + dethiobiotin + 2 a reduced [2Fe-2S] ferredoxin + H+ => an unsulfurated + 4,5-secobiotin + 5'-deoxyadenosine + L-methionine + 2 an oxidized [2Fe-2S] ferredoxin | cytosol | - | UTI89_C0773 | -
biotin synthetase | S-adenosyl-L-methionine + 4,5-secobiotin => biotin + 5'-deoxyadenosine + L-methionine + H+ | cytosol | - | UTI89_C0773 | -